Lactobacillus plantarum strain 1 (Tjmoutinho/Lactobacillus): Glycerophospholipid metabolism
Organism: Lactiplantibacillus plantarum
10 reactions and 10 genes.
The model file names no subsystems; reactions are grouped by the subsystem or pathway that their identifiers have in BiGG, VMH, KEGG or MetaCyc, so a group may be only a fragment of its pathway.

1. sn-Glycero-3-phosphocholine glycerophosphohydrolase (rxn00758_c), EC 3.1.4.2, 3.1.4.46
   H2O + Glycerophosphocholine => H+ + Glycerol-3-phosphate + Choline  (cytosol)
   Genes: 1590_._240_._peg_._2323 or 1590_._240_._peg_._542 or 1590_._240_._peg_._969

2. sn-Glycerol-3-phosphate:oxygen 2-oxidoreductase (rxn00614_c), EC 1.1.3.21
   O2 + Glycerol-3-phosphate => H2O2 + Glycerone-phosphate  (cytosol)
   Genes: 1590_._240_._peg_._336

3. sn-Glycerol-3-phosphate:NADP+ 2-oxidoreductase (rxn00612_c), EC 1.1.1.94
   NADP + Glycerol-3-phosphate <=> NADPH + H+ + Glycerone-phosphate  (cytosol)
   Genes: 1590_._240_._peg_._804 or 1590_._240_._peg_._804

4. sn-Glycerol-3-phosphate:NAD+ 2-oxidoreductase (rxn00611_c), EC 1.1.1.8, 1.1.1.94
   NAD + Glycerol-3-phosphate <=> NADH + H+ + Glycerone-phosphate  (cytosol)
   Genes: 1590_._240_._peg_._804 or 1590_._240_._peg_._804

5. Acyl-CoA:glycerone-phosphate O-acyltransferase (rxn05919_c), EC 2.3.1.42
   Glycerone-phosphate + Acyl-CoA <=> CoA + Acylglycerone phosphate  (cytosol)
   Genes: 1590_._240_._peg_._576

6. sn-Glycero-3-phosphoethanolamine glycerophosphohydrolase (rxn01073_c), EC 3.1.4.2, 3.1.4.46
   H2O + Glycerophosphoethanolamine <=> H+ + Glycerol-3-phosphate + Aminoethanol  (cytosol)
   Genes: 1590_._240_._peg_._2323 or 1590_._240_._peg_._542 or 1590_._240_._peg_._969

7. CTP:sn-glycerol-3-phosphate cytidylyltransferase (rxn00621_c), EC 2.7.7.39
   CTP + Glycerol-3-phosphate <=> PPi + CDPglycerol  (cytosol)
   Genes: 1590_._240_._peg_._2833

8. ethanolamine ammonia-lyase (acetaldehyde-forming) (rxn00539_c), EC 4.3.1.7
   Aminoethanol <=> NH3 + Acetaldehyde  (cytosol)
   Genes: 1590_._240_._peg_._1921

9. ATP:choline phosphotransferase (rxn00751_c), EC 2.7.1.32
   ATP + Choline <=> ADP + H+ + Phosphocholine  (cytosol)
   Genes: 1590_._240_._peg_._2811

10. CTP:ethanolamine-phosphate cytidylyltransferase (rxn01479_c), EC 2.7.7.14
   CTP + Phosphoethanolamine <=> PPi + CDPethanolamine  (cytosol)
   Genes: 1590_._240_._peg_._1010

Genes: 1590_._240_._peg_._1921, 1590_._240_._peg_._336, 1590_._240_._peg_._804, 1590_._240_._peg_._2323, 1590_._240_._peg_._542, 1590_._240_._peg_._969, 1590_._240_._peg_._1010, 1590_._240_._peg_._2811, 1590_._240_._peg_._576, 1590_._240_._peg_._2833